Purine metabolism (De novo) in an organism or community that the file does not name
Subsystem of SRR9220244.asm1 (Gibbons-Lab/2021_microbiome_course_data), a genome-scale metabolic model of an organism or community that the file does not name. It holds 3 reactions and 4 genes.
The model file names no subsystems; reactions are grouped by the subsystem or pathway that their identifiers have in BiGG, VMH, KEGG or MetaCyc, so a group may be only a fragment of its pathway.

1. Phosphoribosylamine---glycine ligase (PPRGL), EC 6.3.4.13
   ATP + Glycine + 5-Phospho-beta-D-ribosylamine <-> ADP + N1-(5-Phospho-D-ribosyl)glycinamide + H+ + Phosphate  (cytosol)
   Genes: k141_169_27
   KEGG R04144; MetaNetX MNXR103139

2. Phosphoribosylformylglycinamidine cyclo-ligase (PRFGCL), EC 6.3.3.1
   ATP + 2-(Formamido)-N1-(5-phospho-D-ribosyl)acetamidine -> ADP + 5-amino-1-(5-phospho-D-ribosyl)imidazole + Phosphate + H+  (cytosol)
   Genes: k141_132_42
   Rhea 23032, 23033; MetaNetX MNXR138720

3. Phosphoribosylaminoimidazole carboxylase  ATP dependent (AIRC1)
   5-amino-1-(5-phospho-D-ribosyl)imidazole + ATP + CO2 + H2O -> 5-amino-1-(5-phospho-D-ribosyl)imidazole-4-carboxylate + ADP + 2 H+ + Phosphate  (cytosol)
   Genes: k141_95_10 and k141_95_11
   MetaNetX MNXR95643